Cysteine and methionine metabolism in [Eubacterium] sp. CAG:251 / [Clostridium] sp. A254.MGS-251 (metagenomic species pangenome msp_0277)
Subsystem of Gut microbiome atlas model msp_0277, a genome-scale metabolic model of [Eubacterium] sp. CAG:251 / [Clostridium] sp. A254.MGS-251 (metagenomic species pangenome msp_0277). It holds 31 reactions.
The model file names no subsystems; reactions are grouped by the subsystem or pathway that their identifiers have in BiGG, VMH, KEGG or MetaCyc, so a group may be only a fragment of its pathway.

- Acetyl-CoA + L-Serine → CoA + O-Acetyl-L-serine in the cytosol. serine O-acetyltransferase (EC 2.3.1.30), no gene assigned.
- H2S + O-Acetyl-L-serine → Acetate + H+ + L-Cysteine in the cytosol. O3-Acetyl-L-serine acetate-lyase (adding hydrogen sulfide) (EC 2.5.1.47, 2.5.1.65, 4.2.99.8), no gene assigned.
- L-Cysteine + O-Acetyl-L-homoserine ⇌ Acetate + Cystathionine in the cytosol. O-Acetyl-L-homoserine succinate-lyase (adding cysteine) (EC 2.5.1.49, 4.2.99.9), no gene assigned.
- H2O + L-Cysteine → NH3 + Pyruvate + H2S in the cytosol. L-Cysteine L-homocysteine-lyase (deaminating) (EC 4.1.99.1, 4.4.1.1, 4.4.1.8), no gene assigned.
- H2O + L-Cystine ⇌ NH3 + Pyruvate + Thiocysteine in the cytosol. L-Cystine Lysteine-lyase (deaminating) (EC 4.4.1.1, 4.4.1.8), no gene assigned.
- H2S + O-Acetyl-L-homoserine → Acetate + H+ + Homocysteine in the cytosol. O-Acetyl-L-homoserine acetate-lyase (adding methanethiol) (EC 2.5.1.49, 4.2.99.8, 4.2.99.10), no gene assigned.
- 5-Methyltetrahydrofolate + Homocysteine → L-Methionine + Tetrahydrofolate in the cytosol. 5-Methyltetrahydrofolate:L-homocysteine S-methyltransferase (EC 2.1.1.13, 2.1.1.14), no gene assigned.
- H2O + ATP + L-Methionine ⇌ Phosphate + PPi + S-Adenosyl-L-methionine in the cytosol. ATP:L-methione S-adenosyltransferase (EC 2.5.1.6), no gene assigned.
- S-Adenosyl-L-methionine + H+ → CO2 + S-Adenosylmethioninamine in the cytosol. S-Adenosyl-L-methionine carboxy-lyase (EC 4.1.1.50), no gene assigned.
- Putrescine + S-Adenosylmethioninamine → H+ + 5-Methylthioadenosine + Spermidine in the cytosol. S-Adenosylmethioninamine:putrescine 3-aminopropyltransferase (EC 2.5.1.16), no gene assigned.
- H2O + 5-Methylthioadenosine ⇌ Adenine + 5-Methylthio-D-ribose in the cytosol. Methylthioadenosine methylthioribohydrolase (EC 3.2.2.16, 3.2.2.9), no gene assigned.
- H2O + S-Adenosyl-homocysteine ⇌ Adenine + S-Ribosylhomocysteine in the cytosol. S-Adenosyl-L-homocysteine homocysteinylribohydrolase (EC 3.2.2.9), no gene assigned.
- Phosphate + H+ + 5-Methylthioadenosine ⇌ Adenine + methylthioribose-1-phosphate in the cytosol. 5'-Methylthioadenosine:orthophosphate (EC 2.4.2.28), no gene assigned.
- methylthioribose-1-phosphate ⇌ methylthioribulose-1-phosphate in the cytosol. 5-Methylthio-5-deoxy-D-ribose-1-phosphate ketol-isomerase (EC 5.3.1.23), no gene assigned.
- methylthioribulose-1-phosphate → H2O + 2,3-diketo5-methylthio-1-phosphopentane in the cytosol. S-Methyl-5-thio-D-ribulose-1-phosphate hydro-lyase (EC 4.2.1.109), no gene assigned.
- 2,3-diketo5-methylthio-1-phosphopentane ⇌ H+ + 2-Hydroxy-3-keto-5-methylthiopentenyl-1-phosphate in the cytosol. 2,3-diketo-5-methylthiopentyl-1-phosphate enolase (EC 3.1.3.77), no gene assigned.
- H2O + 2-Hydroxy-3-keto-5-methylthiopentenyl-1-phosphate → Phosphate + H+ + 1,2-dihydroxy-3-keto-5-methylthiopentene in the cytosol. 2-hydroxy-3-keto-5-methylthiopentenyl-1-phosphate phophatase (EC 3.1.3.77), no gene assigned.
- O2 + 1,2-dihydroxy-3-keto-5-methylthiopentene → Formate + H+ + 4-methylthio 2-oxobutyrate in the cytosol. 1,2-dihydroxy-5-(methylthio)pent-1-en-3-one:oxygen oxidoreductase (EC 1.13.11.54), no gene assigned.
- L-Glutamate + 4-methylthio 2-oxobutyrate ⇌ 2-Oxoglutarate + L-Methionine in the cytosol. 2-keto-4-methylthiobutyrate transamination (EC 2.6.1.5, 2.6.1.57), no gene assigned.
- H2O + L-Methionine ⇌ NH3 + 2-Oxobutyrate + MTTL in the cytosol. L-Methionine methanethiol-lyase (deaminating) (EC 4.4.1.11), no gene assigned.
- S-Adenosyl-L-methionine + DNA cytosine → S-Adenosyl-homocysteine + H+ + DNA 5-methylcytosine in the cytosol. S-Adenosyl-L-methionine:DNA (cytosine-5-)-methyltransferase (EC 2.1.1.37), no gene assigned.
- 5-Methyltetrahydropteroyltri-L-glutamate + Homocysteine → L-Methionine + Tetrahydropteroyltri-L-glutamate in the cytosol. 5-Methyltetrahydropteroyltri-L-glutamate:L-homocysteine (EC 2.1.1.14), no gene assigned.
- H2S + O-Succinyl-L-homoserine → Succinate + H+ + Homocysteine in the cytosol. O-Succinyl-L-homoserine succinate-lyase (adding cysteine) (EC 2.5.1.48, 4.2.99.9, 2.5.1.-), no gene assigned.
- O2 + L-Cysteine → H+ + 3-Sulfinoalanine in the cytosol. L-Cysteine:oxygen oxidoreductase (EC 1.13.11.20), no gene assigned.
- L-Serine ⇌ H2O + Dehydroalanine in the cytosol. L-Serine hydro-lyase (deaminating) (EC 4.3.1.17), no gene assigned.
- Acetyl-CoA + L-Homoserine → CoA + O-Acetyl-L-homoserine in the cytosol. Acetyl-CoA:L-homoserine O-acetyltransferase (EC 2.3.1.31), no gene assigned.
- H2S2O3 + O-Acetyl-L-homoserine + trdrd → Acetate + Sulfite + Homocysteine + trdox in the cytosol. O-Acetyl-L-homoserine acetate-lyase (adding methanethiol) (EC 2.5.1.49), no gene assigned.
- Succinyl-CoA + L-Homoserine → CoA + O-Succinyl-L-homoserine in the cytosol. Succinyl-CoA:L-homoserine O-succinyltransferase (EC 2.3.1.46), no gene assigned.
- NADH + H+ + Mercaptopyruvate → NAD + 3-Mercaptolactate in the cytosol. 3-Mercaptolactate:NAD+ oxidoreductase (EC 1.1.1.27), no gene assigned.
- NADH + H+ + 3-Sulfopyruvate → NAD + (2R)-3-Sulfolactate in the cytosol. (R)-2-hydroxyacid:NAD+ oxidoreductase (EC 1.1.1.272), no gene assigned.
- H2O + L-Cysteate → NH3 + Pyruvate + Sulfite in the cytosol. L-cysteate bisulfite-lyase (deaminating) (EC 4.4.1.25), no gene assigned.